# Cardiolipin Biosynthesis CL(i-13:0/a-17:0/i-15:0/a-13:0)[rac] (PW374185)

Organism: Homo sapiens
Category: Metabolic

## Reactions among these elements
1. Dihydroxyacetone phosphate + NADH => Glycerol 3-phosphate + NAD; catalyst: Glycerol-3-phosphate dehydrogenase [NAD(+)], cytoplasmic (GPD1)
2. Isotridecanoyl-CoA + Glycerol 3-phosphate => Coenzyme A + LysoPA(i-13:0/0:0); catalyst: Glycerol-3-phosphate acyltransferase (GPAM)
3. LysoPA(i-13:0/0:0) + Anteisoheptadecanoyl-CoA => PA(i-13:0/a-17:0) + Coenzyme A; catalyst: 1-Acyl-sn-glycerol-3-phosphate acyltransferase epsilon (AGPAT5)
4. Cytidine triphosphate + PA(i-13:0/a-17:0) => Pyrophosphate + CDP-DG(i-13:0/a-17:0); catalyst: Phosphatidate cytidylyltransferase 2 (CDS2)
5. CDP-DG(i-13:0/a-17:0) + Glycerol 3-phosphate => PGP(i-13:0/a-17:0) + Cytidine monophosphate; catalyst: CDP-diacylglycerol--glycerol-3-phosphate 3-phosphatidyltransferase, mitochondrial (PGS1)

## Proteins
Glycerol-3-phosphate dehydrogenase [NAD(+)], cytoplasmic (GPD1, P21695); 1-Acyl-sn-glycerol-3-phosphate acyltransferase epsilon (AGPAT5, Q9NUQ2); Phosphatidate cytidylyltransferase 2 (CDS2, O95674); CDP-diacylglycerol--glycerol-3-phosphate 3-phosphatidyltransferase, mitochondrial (PGS1, Q32NB8); Phosphatidylglycerophosphatase and protein-tyrosine phosphatase 1 (PTPMT1, Q8WUK0); Cardiolipin synthase (CRLS1, Q9UJA2); Glycerol-3-phosphate acyltransferase

## Genes in the diagram
GPAM

## Metabolites
Anteisoheptadecanoyl-CoA; CDP-DG(i-13:0/a-17:0); CDP-DG(i-15:0/a-13:0); Coenzyme A; Cytidine monophosphate; Cytidine triphosphate; Dihydroxyacetone phosphate; Glycerol 3-phosphate; Hydrogen Ion; Isotridecanoyl-CoA; LysoPA(i-13:0/0:0); NAD; NADH; PA(i-13:0/a-17:0); PG(16:0/16:0); PGP(i-13:0/a-17:0); Phosphate; Pyrophosphate; Water

## Summary
Cardiolipin (CL) is an important component of the inner mitochondrial membrane where it constitutes about 20% of the total lipid composition. It is essential for the optimal function of numerous enzymes that are involved in mitochondrial energy metabolism (Wikipedia). Cardiolipin biosynthesis occurs mainly in the mitochondria, but there also exists an alternative synthesis route for CDP-diacylglycerol that takes place in the endoplasmic reticulum. This second route may supplement this pathway. All membrane-localized enzymes are coloured dark green in the image. First, dihydroxyacetone phosphate (or glycerone phosphate) from glycolysis is used by the cytosolic enzyme glycerol-3-phosphate dehydrogenase [NAD(+)] to synthesize sn-glycerol 3-phosphate. Second, the mitochondrial outer membrane enzyme glycerol-3-phosphate acyltransferase esterifies an acyl-group to the sn-1 position of sn-glycerol 3-phosphate to form 1-acyl-sn-glycerol 3-phosphate (lysophosphatidic acid or LPA). Third, the enzyme 1-acyl-sn-glycerol-3-phosphate acyltransferase converts LPA into phosphatidic acid (PA or 1,2-diacyl-sn-glycerol 3-phosphate) by esterifying an acyl-group to the sn-2 position of the glycerol backbone. PA is then transferred to the inner mitochondrial membrane to continue cardiolipin synthesis. Fourth, magnesium-dependent phosphatidate cytidylyltransferase catalyzes the conversion of PA into CDP-diacylglycerol. Fifth, CDP-diacylglycerol--glycerol-3-phosphate 3-phosphatidyltransferase synthesizes phosphatidylglycerophosphate (PGP). Sixth, phosphatidylglycerophosphatase and protein-tyrosine phosphatase dephosphorylates PGP to form phosphatidylglycerol (PG). Last, cardiolipin synthase catalyzes the synthesis of cardiolipin by transferring a phosphatidyl group from a second CDP-diacylglycerol to PG. It requires a divalent metal cation cofactor.

## References
PMID 16678169, PMID 21173190, PMID 22409430, PMID 16460752